One subsystem of AGORA2 Escherichia coli O111 H8 str CVM9570, a genome-scale metabolic model of Escherichia coli O111 H8 str CVM9570, version 2.01: 15 reactions and 10 genes.

1. 4-hydroxy-tetrahydrodipicolinate synthase
   L-Aspartate 4-semialdehyde + Pyruvate ⇌ 4-hydroxy-tetrahydrodipicolinate + H2O + H+  (cytosol)
   Genes: 1165945.3.1220.peg

2. 4-hydroxy-tetrahydrodipicolinate reductase
   4-hydroxy-tetrahydrodipicolinate + H+ + NADH ⇌ H2O + NAD+ + 2,3,4,5-Tetrahydrodipicolinate  (cytosol)
   Genes: 1165945.3.2645.peg

3. tetrahydrodipicolinate succinylase, EC 2.3.1.117
   H2O + Succinyl-CoA + 2,3,4,5-Tetrahydrodipicolinate → CoA + N-Succinyl-2-L-amino-6-oxoheptanedioate  (cytosol)
   Genes: 1165945.3.4740.peg
   MetaNetX MNXR5036

4. succinyldiaminopimelate transaminase, EC 2.6.1.17
   2-Oxoglutarate + N-Succinyl-LL-2,6-diaminoheptanedioate ⇌ L-glutamate + N-Succinyl-2-L-amino-6-oxoheptanedioate  (cytosol)
   Genes: 1165945.3.1787_8.peg
   MetaNetX MNXR32377

5. 5-aminopentanoate:2-oxoglutarate aminotransferase, EC 2.6.1.48
   5-Aminopentanoate + 2-Oxoglutarate ⇌ L-glutamate + 5-Oxopentanoate  (cytosol)
   MetaNetX MNXR30727

6. glutarate-semialdehyde:NAD+ oxidoreductase, EC 1.2.1.20
   H2O + NAD+ + 5-Oxopentanoate ⇌ Glutarate + 2 H+ + NADH  (cytosol)
   MetaNetX MNXR4009

7. glutaryl-CoA synthetase, EC 6.2.1.6
   ATP + CoA + Glutarate → ADP + glutaryl-CoA(5-) + phosphate  (cytosol)

8. N-acetyl-L,L-diaminopimelate deacetylase, EC 3.5.1.47
   H2O + N6-Acetyl-LL-2,6-diaminoheptanedioate ⇌ LL-2,6-Diaminoheptanedioate + Acetate  (cytosol)
   Genes: 1165945.3.2104_17.peg
   MetaNetX MNXR6536

9. diaminopimelate epimerase, EC 5.1.1.7
   LL-2,6-Diaminoheptanedioate ⇌ meso-2,6-Diaminoheptanedioate  (cytosol)
   Genes: BD98_RS11125
   MetaNetX MNXR1432

10. diaminopimelate decarboxylase, EC 4.1.1.20
   meso-2,6-Diaminoheptanedioate + H+ → CO2 + L-lysine  (cytosol)
   Genes: 1165945.3.611_21.peg
   MetaNetX MNXR1430

11. Lysine 2,3-aminomutase (EC 5.4.3.2)
   L-lysine ⇌ (3S)-3,6-Diaminohexanoate  (cytosol)
   Genes: BD98_RS08570
   MetaNetX MNXR3345

12. lysine decarboxylase, EC 4.1.1.18
   H+ + L-lysine → 1,5-Diaminopentane + CO2  (cytosol)
   Genes: BD98_RS25900
   MetaNetX MNXR3346

13. Cadaverine aminotranferase
   1,5-Diaminopentane + 2-Oxoglutarate → L-glutamate + H2O + H+ + Piperideine  (cytosol)

14. Piperideine dehydrogenase, EC 1.5.1
   2 H2O + NAD+ + Piperideine → 5-Aminopentanoate + H+ + NADH  (cytosol)

15. succinyl-diaminopimelate desuccinylase, EC 3.5.1.18
   H2O + N-Succinyl-LL-2,6-diaminoheptanedioate → LL-2,6-Diaminoheptanedioate + Succinate  (cytosol)
   Genes: 1165945.3.1211.peg
   MetaNetX MNXR4792

Subsystem: Lysine metabolism